One subsystem of testTissueModel (opencobra/cobratoolbox), a genome-scale metabolic model of Homo sapiens: 19 reactions and 6 genes.

1. Beta oxidation of long chain fatty acid, EC 1.3.99.3
   3 CoA + 3 H2O + 3 NAD+ + nervonyl coenzyme A + 3 O2 → 3 Acetyl-CoA + 3 Hydrogen peroxide + 3 H+ + 3 NADH + Octadecenoyl-CoA (n-C18:1CoA)  (peroxisome)
   Genes: (HSD17B4 and ACAA1 and ACOX1) or (ACOX1 and ACAA1 and EHHADH) or (ACOX1 and HSD17B4 and ACAA1) or (ACAA1 and ACOX1 and EHHADH)
   Note: peroxisomal (very long chain FA) - in peroxisome, no fad, 1ste set of beta-ox is by acyl-coa oxidase (passes electrons directly to o2 -> h2o2)
c24:1 -> c18:1 - 3 rounds beta-ox
4 step FAO lumped also includes EC 1.1.1.35, 1.1.1.211, 1.3.3.6, 4.2.1.17, 4.2.1.74 
NJ

2. Beta oxidation of long chain fatty acid, EC 1.3.99.3
   CoA + H2O + NAD+ + O2 + tetracosatetraenoyl coenzyme A → Acetyl-CoA + adrenyl coenzyme A + Hydrogen peroxide + H+ + NADH  (peroxisome)
   Genes: (ACOX1 and HSD17B4 and ACAA1) or (ACOX1 and ACAA1 and EHHADH) or (ACAA1 and ACOX1 and EHHADH) or (HSD17B4 and ACAA1 and ACOX1)
   Note: _1 round beta ox - - in peroxisome, no fad, 1ste set of beta-ox is by acyl-coa oxidase (passes electrons directly to o2 -> h2o2)
peroxisomal (very long chain FA)
c24:4,n-6 -> c22:4, n-6 - final '6' in abbreviation indicates omega6 FA
4 step FAO lumped for 2 rounds  also includes EC 1.1.1.35, 1.1.1.211, 1.3.3.6, 4.2.1.17, 4.2.1.74 
NJ

3. Beta oxidation of long chain fatty acid, EC 1.3.99.3
   adrenyl coenzyme A + CoA + H2O + NAD+ + O2 → Acetyl-CoA + C20:4-CoA + Hydrogen peroxide + H+ + NADH  (peroxisome)
   Genes: (HSD17B4 and ACAA1 and ACOX1) or (ACOX1 and ACAA1 and EHHADH) or (ACAA1 and ACOX1 and EHHADH) or (ACOX1 and HSD17B4 and ACAA1)
   Note: _1 round beta ox - in peroxisome, no fad, 1ste set of beta-ox is by acyl-coa oxidase (passes electrons directly to o2 -> h2o2)
peroxisomal (very long chain FA)
c22:4,n-6 -> c20:4, n-6 - final '6' in abbreviation indicates omega6 FA
4 step FAO lumped for 2 rounds  also includes EC 1.1.1.35, 1.1.1.211, 1.3.3.6, 4.2.1.17, 4.2.1.74 
NJ

4. Beta oxidation of long chain fatty acid, EC 1.3.99.3
   CoA + H2O + NAD+ + O2 + tetracosapentaenoyl coenzyme A, n-3 → Acetyl-CoA + clupanodonyl CoA + Hydrogen peroxide + H+ + NADH  (peroxisome)
   Genes: (HSD17B4 and ACAA1 and ACOX1) or (ACAA1 and ACOX1 and EHHADH) or (ACOX1 and ACAA1 and EHHADH) or (ACOX1 and HSD17B4 and ACAA1)
   Note: - in peroxisome, no fad, 1ste set of beta-ox is by acyl-coa oxidase (passes electrons directly to o2 -> h2o2)
confusing name, sorry - accounting for omega3 vs omega6 FA
peroxisomal (very long chain FA)
c24:5,n-3 -> c22:5, n-3
4 step FAO lumped also includes EC 1.1.1.35, 1.1.1.211, 1.3.3.6, 4.2.1.17, 4.2.1.74 
NJ

5. Beta oxidation of long chain fatty acid, EC 1.3.99.3
   CoA + H2O + NAD+ + O2 + tetracosapentaenoyl coenzyme A, n-6 → Acetyl-CoA + docosa-4,7,10,13,16-pentaenoyl coenzyme A + Hydrogen peroxide + H+ + NADH  (peroxisome)
   Genes: (HSD17B4 and ACAA1 and ACOX1) or (ACOX1 and HSD17B4 and ACAA1) or (ACAA1 and ACOX1 and EHHADH) or (ACOX1 and ACAA1 and EHHADH)
   Note: peroxisomal (very long chain FA) - - in peroxisome, no fad, 1ste set of beta-ox is by acyl-coa oxidase (passes electrons directly to o2 -> h2o2)
c24:5,n-6 -> c22:5, n-6
4 step FAO lumped also includes EC 1.1.1.35, 1.1.1.211, 1.3.3.6, 4.2.1.17, 4.2.1.74 
NJ

6. Beta oxidation of long chain fatty acid, EC 1.3.99.3
   2 CoA + docosa-4,7,10,13,16-pentaenoyl coenzyme A + 2 H2O + 2 NAD+ → 2 Acetyl-CoA + 2 H+ + gamma-linolenoyl-CoA + 2 NADH  (peroxisome)
   Genes: (HSD17B4 and ACAA1 and ACOX1) or (ACOX1 and ACAA1 and EHHADH) or (ACOX1 and HSD17B4 and ACAA1) or (ACAA1 and ACOX1 and EHHADH)
   Note: _2 rounds of beta-ox, plus a loss of 2 degrees of desatuartion, so no fad is oxidized - in peroxisome, no fad, 1ste set of beta-ox is by acyl-coa oxidase (passes electrons directly to o2 -> h2o2)
peroxisomal (very long chain FA)
c22:5,n-6 -> c18:3, n-6 - final '6' in abbreviation indicates omega6 FA
4 step FAO lumped for 2 rounds  also includes EC 1.1.1.35, 1.1.1.211, 1.3.3.6, 4.2.1.17, 4.2.1.74 
NJ

7. Beta oxidation of long chain fatty acid, EC 1.3.99.3
   5 CoA + 5 H2O + gamma-linolenoyl-CoA + 5 NAD+ + 2 O2 → 5 Acetyl-CoA + 2 Hydrogen peroxide + 5 H+ + 5 NADH + Octanoyl-CoA (n-C8:0CoA)  (peroxisome)
   Genes: (HSD17B4 and ACAA1 and ACOX1) or (ACAA1 and ACOX1 and EHHADH) or (ACOX1 and HSD17B4 and ACAA1) or (ACOX1 and ACAA1 and EHHADH)
   Note: _5 rounds of beta ox, 3 degrees loss of saturation -> only 2 fad oxidized to fadh2 - in peroxisome, no fad, 1ste set of beta-ox is by acyl-coa oxidase (passes electrons directly to o2 -> h2o2)
peroxisomal (very long chain FA)
c18:3,n-6 -> c8:0, 
4 step FAO lumped for 2 rounds  also includes EC 1.1.1.35, 1.1.1.211, 1.3.3.6, 4.2.1.17, 4.2.1.74 
NJ

8. Beta oxidation of long chain fatty acid, EC 1.3.99.3
   CoA + docosa-4,7,10,13,16-pentaenoyl coenzyme A + H2O + NAD+ + O2 → Acetyl-CoA + Hydrogen peroxide + H+ + NADH + timnodonyl coenzyme A  (peroxisome)
   Genes: (ACOX1 and HSD17B4 and ACAA1) or (ACAA1 and ACOX1 and EHHADH) or (ACOX1 and ACAA1 and EHHADH) or (HSD17B4 and ACAA1 and ACOX1)
   Note: _1 round beta ox - in peroxisome, no fad, 1ste set of beta-ox is by acyl-coa oxidase (passes electrons directly to o2 -> h2o2)
peroxisomal (very long chain FA)
c22:5,n-3 -> c20:5, n-3 - final '3' in abbreviation indicates omega3 FA
4 step FAO lumped for 2 rounds  also includes EC 1.1.1.35, 1.1.1.211, 1.3.3.6, 4.2.1.17, 4.2.1.74 
NJ

9. Beta oxidation of long chain fatty acid, EC 1.3.99.3
   CoA + H2O + NAD+ + timnodonyl coenzyme A → Acetyl-CoA + H+ + NADH + stearidonyl coenzyme A  (peroxisome)
   Genes: (ACAA1 and ACOX1 and EHHADH) or (ACOX1 and HSD17B4 and ACAA1) or (ACOX1 and ACAA1 and EHHADH) or (HSD17B4 and ACAA1 and ACOX1)
   Note: _1 round beta ox, 1 degree loss of sat -> no fad oxidation - in peroxisome, no fad, 1ste set of beta-ox is by acyl-coa oxidase (passes electrons directly to o2 -> h2o2)
peroxisomal (very long chain FA)
c20:5,n-3 -> c18:4, n-3 - final '3' in abbreviation indicates omega3 FA
4 step FAO lumped for 2 rounds  also includes EC 1.1.1.35, 1.1.1.211, 1.3.3.6, 4.2.1.17, 4.2.1.74 
NJ

10. Beta oxidation of long chain fatty acid, EC 1.3.99.3
   5 CoA + 5 H2O + 5 NAD+ + O2 + stearidonyl coenzyme A → 5 Acetyl-CoA + Hydrogen peroxide + 5 H+ + 5 NADH + Octanoyl-CoA (n-C8:0CoA)  (peroxisome)
   Genes: (ACOX1 and HSD17B4 and ACAA1) or (ACAA1 and ACOX1 and EHHADH) or (ACOX1 and ACAA1 and EHHADH) or (HSD17B4 and ACAA1 and ACOX1)
   Note: _5 rounds of beta ox, 4 degrees loss of saturation -> only 1 fad oxidized to fadh2 - in peroxisome, no fad, 1ste set of beta-ox is by acyl-coa oxidase (passes electrons directly to o2 -> h2o2)
peroxisomal (very long chain FA)
c18:4,n-6 -> c8:0, 
4 step FAO lumped for 2 rounds  also includes EC 1.1.1.35, 1.1.1.211, 1.3.3.6, 4.2.1.17, 4.2.1.74 
NJ

11. Beta oxidation of long chain fatty acid, EC 1.3.99.3
   CoA + H2O + NAD+ + O2 + tetracosahexaenoyl coenzyme A → Acetyl-CoA + cervonyl coenzyme A + Hydrogen peroxide + H+ + NADH  (peroxisome)
   Genes: (HSD17B4 and ACAA1 and ACOX1) or (ACOX1 and HSD17B4 and ACAA1) or (ACAA1 and ACOX1 and EHHADH) or (ACOX1 and ACAA1 and EHHADH)
   Note: peroxisomal (very long chain FA) - - in peroxisome, no fad, 1ste set of beta-ox is by acyl-coa oxidase (passes electrons directly to o2 -> h2o2)
c24:6 -> c22:6
4 step FAO lumped also includes EC 1.1.1.35, 1.1.1.211, 1.3.3.6, 4.2.1.17, 4.2.1.74 
NJ

12. Beta oxidation of long chain fatty acid, EC 1.3.99.3
   cervonyl coenzyme A + CoA + H2O + NAD+ → Acetyl-CoA + H+ + NADH + timnodonyl coenzyme A  (peroxisome)
   Genes: (HSD17B4 and ACAA1 and ACOX1) or (ACOX1 and HSD17B4 and ACAA1) or (ACAA1 and ACOX1 and EHHADH) or (ACOX1 and ACAA1 and EHHADH)
   Note: _1 round of beta-oxidation, loses degree of desat, so no fad - in peroxisome, no fad, 1ste set of beta-ox is by acyl-coa oxidase (passes electrons directly to o2 -> h2o2)
peroxisomal (very long chain FA)
c22:6,n-3 -> c20:5, n-3
4 step FAO lumped also includes EC 1.1.1.35, 1.1.1.211, 1.3.3.6, 4.2.1.17, 4.2.1.74 
NJ

13. Beta oxidation of long chain fatty acid, EC 1.3.99.3
   CoA + H2O + Hexacosanoyl-CoA (n-C26:0CoA) + NAD+ + O2 → Acetyl-CoA + Hydrogen peroxide + H+ + lignocericyl coenzyme A + NADH  (peroxisome)
   Genes: (HSD17B4 and ACAA1 and ACOX1) or (ACOX1 and ACAA1 and EHHADH) or (ACOX1 and HSD17B4 and ACAA1) or (ACAA1 and ACOX1 and EHHADH)
   Note: peroxisomal (very long chain FA) - in peroxisome, no fad, 1ste set of beta-ox is by acyl-coa oxidase (passes electrons directly to o2 -> h2o2)
c26:0 -> c24:0
4 step FAO lumped also includes EC 1.1.1.35, 1.1.1.211, 1.3.3.6, 4.2.1.17, 4.2.1.74 
-> into pmtcoa
NJ

14. Beta oxidation of long chain fatty acid, EC 1.3.99.3
   2 CoA + 2 H2O + lignocericyl coenzyme A + 2 NAD+ + 2 O2 → 2 Acetyl-CoA + arachidyl coenzyme A + 2 Hydrogen peroxide + 2 H+ + 2 NADH  (peroxisome)
   Genes: (ACOX1 and HSD17B4 and ACAA1) or (ACAA1 and ACOX1 and EHHADH) or (ACOX1 and ACAA1 and EHHADH) or (HSD17B4 and ACAA1 and ACOX1)
   Note: peroxisomal (very long chain FA) - in peroxisome, no fad, 1ste set of beta-ox is by acyl-coa oxidase (passes electrons directly to o2 -> h2o2)
c24:0 -> c20:0
4 step FAO lumped for 2 rounds  also includes EC 1.1.1.35, 1.1.1.211, 1.3.3.6, 4.2.1.17, 4.2.1.74 
NJ

15. Beta oxidation of long chain fatty acid, EC 1.3.99.3
   arachidyl coenzyme A + CoA + H2O + NAD+ + O2 → Acetyl-CoA + Hydrogen peroxide + H+ + NADH + Stearoyl-CoA (n-C18:0CoA)  (peroxisome)
   Genes: (HSD17B4 and ACAA1 and ACOX1) or (ACOX1 and ACAA1 and EHHADH) or (ACOX1 and HSD17B4 and ACAA1) or (ACAA1 and ACOX1 and EHHADH)
   Note: peroxisomal (very long chain FA) - in peroxisome, no fad, 1ste set of beta-ox is by acyl-coa oxidase (passes electrons directly to o2 -> h2o2)
c20:0 -> c18:0
4 step FAO lumped also includes EC 1.1.1.35, 1.1.1.211, 1.3.3.6, 4.2.1.17, 4.2.1.74 
NJ

16. Beta oxidation of long chain fatty acid, EC 1.3.99.3
   CoA + H2O + NAD+ + O2 + Stearoyl-CoA (n-C18:0CoA) → Acetyl-CoA + Hydrogen peroxide + H+ + NADH + Palmitoyl-CoA (n-C16:0CoA)  (peroxisome)
   Genes: (ACOX1 and HSD17B4 and ACAA1) or (ACOX1 and ACAA1 and EHHADH) or (ACAA1 and ACOX1 and EHHADH) or (HSD17B4 and ACAA1 and ACOX1)
   Note: - in peroxisome, no fad, 1ste set of beta-ox is by acyl-coa oxidase (passes electrons directly to o2 -> h2o2)
NJ

17. Beta oxidation of long chain fatty acid, EC 1.3.99.3
   4 CoA + 4 H2O + 4 NAD+ + 4 O2 + Palmitoyl-CoA (n-C16:0CoA) → 4 Acetyl-CoA + 4 Hydrogen peroxide + 4 H+ + 4 NADH + Octanoyl-CoA (n-C8:0CoA)  (peroxisome)
   Genes: (ACOX1 and HSD17B4 and ACAA1) or (ACOX1 and ACAA1 and EHHADH) or (ACAA1 and ACOX1 and EHHADH) or (HSD17B4 and ACAA1 and ACOX1)
   Note: _4 rounds of beta ox - in peroxisome, no fad, 1ste set of beta-ox is by acyl-coa oxidase (passes electrons directly to o2 -> h2o2)
c16:0 -> c8:0, 
4 step FAO lumped for 2 rounds  also includes EC 1.1.1.35, 1.1.1.211, 1.3.3.6, 4.2.1.17, 4.2.1.74 
NJ

18. peroxisomal lumped long chain fatty acid oxidation
   3 CoA + 3 H2O + 3 NAD+ + 2 O2 + pristanoyl coa → Acetyl-CoA + 4,8 dimethylnonanoyl-CoA + 2 Hydrogen peroxide + 3 H+ + 3 NADH + 2 Propanoyl-CoA  (peroxisome)
   Genes: HSD17B4 and ACOX3 and ACAA1 and EHHADH
   Note: lumped peroxisomal alpha and beta oxidation pristanoyl-CoA -> 4,8 diemthylnonanoyl-CoA (result of compound not known)
stoichiometry for O2 is questionable at present
no fad in peroxisome - 1st step of beta ox is acyl-co oxidase (not reductase)
NJ

19. Phytanoyl-CoA dioxygenase, peroxisomal, EC 1.14.11.18
   2-Oxoglutarate + O2 + phytanyl coa → CO2 + 2-Hydroxyphytanoyl-CoA + Succinate  (peroxisome)
   Genes: PHYH

Subsystem: Fatty acid oxidation, peroxisome